A KEGG organism pathway
Organism: Yersinia entomophaga (Prokaryotes > Bacteria > Enterobacteria > Yersinia) (part 6 of 9)
Derived from the reference map by orthology, which does not show that the pathway is active here.

[Reaction sequence 86 (genes listed for only part of it)]
Step 2: 1,2-Diacyl-sn-glycerol <=> 1-Acylglycerol. 1,2-Diacyl-sn-glycerol + H2O <=> 1-Acylglycerol + Fatty acid (R02687, EC 3.1.1.3). Catalysed by triacylglycerol lipase: PL78_18430.
Step 3: 1-Acylglycerol <=> Glycerol. Reaction R01351. No gene is listed for this step.

[Reaction sequence 87 (genes listed for only part of it)]
Step 1: GMP <=> Guanosine. GMP + H2O <=> Guanosine + Orthophosphate (R01227, EC 3.1.3.5, 3.1.3.-). Catalysed by 5'-nucleotidase: PL78_01255; 5'/3'-nucleotidase: surE; 5'-nucleotidase / UDP-sugar diphosphatase: ushA; GMP/IMP 5'-nucleotidase: PL78_11655.
Step 2: Guanosine <=> Guanine. Guanosine + Orthophosphate <=> Guanine + alpha-D-Ribose 1-phosphate (R02147, EC 2.4.2.1). Catalysed by purine-nucleoside phosphorylase: deoD; purine-nucleoside/S-methyl-5'-thioadenosine phosphorylase / adenosine deaminase: PL78_14800; purine/pyrimidine-nucleoside phosphorylase: PL78_06515.
Step 3: Guanine <=> Xanthine. Reaction R01676. No gene is listed for this step.
Step 4: Xanthine <=> Urate. Reaction R02103 or R02107. No gene is listed for this step.

[Reaction sequence 88 (genes listed for only part of it)]
Step 1: Sedoheptulose 7-phosphate <=> D-glycero-alpha-D-manno-Heptose 7-phosphate (R09769, EC 5.3.1.28). Catalysed by D-sedoheptulose 7-phosphate isomerase: gmhA.
Step 2: D-glycero-alpha-D-manno-Heptose 7-phosphate <=> D-glycero-alpha-D-manno-Heptose 1,7-bisphosphate. Reaction R09770. No gene is listed for this step.
Step 3: D-glycero-alpha-D-manno-Heptose 1,7-bisphosphate <=> D-glycero-alpha-D-manno-Heptose 1-phosphate. D-glycero-alpha-D-manno-Heptose 1,7-bisphosphate + H2O <=> D-glycero-alpha-D-manno-Heptose 1-phosphate + Orthophosphate (R09771, EC 3.1.3.83). Catalysed by D-glycero-D-manno-heptose 1,7-bisphosphate phosphatase: PL78_08480.
Step 4: D-glycero-alpha-D-manno-Heptose 1-phosphate <=> GDP-D-glycero-alpha-D-manno-heptose. Reaction R09772. No gene is listed for this step.

[Further reactions]
3-Oxopropanoate <=> 3-Hydroxypropanoate. 3-Hydroxypropanoate + NADP+ <=> 3-Oxopropanoate + NADPH + H+ (R09289, EC 1.1.1.-). Catalysed by 3-hydroxy acid dehydrogenase / malonic semialdehyde reductase: PL78_05265.
3-Hydroxypropionyl-CoA <=> Propenoyl-CoA. 3-Hydroxypropionyl-CoA <=> Propenoyl-CoA + H2O (R03045, EC 4.2.1.17). Catalysed by 3-hydroxyacyl-CoA dehydrogenase / enoyl-CoA hydratase / 3-hydroxybutyryl-CoA epimerase: fadJ; 3-hydroxyacyl-CoA dehydrogenase / enoyl-CoA hydratase / 3-hydroxybutyryl-CoA epimerase / enoyl-CoA isomerase: fadB.
Propenoyl-CoA <=> Propanoyl-CoA. Propanoyl-CoA + NADP+ <=> Propenoyl-CoA + NADPH + H+ (R00919, EC 1.3.1.-). Catalysed by acrylyl-CoA reductase (NADPH): PL78_10740.
2-Hydroxymuconate <=> gamma-Oxalocrotonate (R03966, EC 5.3.2.6). Catalysed by 4-oxalocrotonate tautomerase: PL78_11950.
Acetaldehyde <=> Acetyl-CoA. Acetaldehyde + CoA + NAD+ <=> Acetyl-CoA + NADH + H+ (R00228, EC 1.2.1.10). Catalysed by acetaldehyde dehydrogenase / alcohol dehydrogenase: PL78_04810.
2-Hydroxy-5-methyl-cis,cis-muconate <=> 2-Oxo-5-methyl-cis-muconate (R05389, EC 5.3.2.6). Catalysed by 4-oxalocrotonate tautomerase: PL78_11950.
3-Oxo-OPC8-CoA <=> OPC6-CoA. OPC6-CoA + Acetyl-CoA <=> CoA + 3-Oxo-OPC8-CoA (R07891, EC 2.3.1.16). Catalysed by acetyl-CoA acyltransferase: fadA, PL78_16370.
3-Oxo-OPC6-CoA <=> OPC4-CoA. OPC4-CoA + Acetyl-CoA <=> CoA + 3-Oxo-OPC6-CoA (R07895, EC 2.3.1.16). Catalysed by acetyl-CoA acyltransferase: fadA, PL78_16370.
3-Oxo-OPC4-CoA <=> (+)-7-Isojasmonic acid CoA. (+)-7-Isojasmonic acid CoA + Acetyl-CoA <=> CoA + 3-Oxo-OPC4-CoA (R07899, EC 2.3.1.16). Catalysed by acetyl-CoA acyltransferase: fadA, PL78_16370.
2-Oxoglutarate <=> L-Glutamate. L-Glutamate + NADP+ + H2O <=> 2-Oxoglutarate + Ammonia + NADPH + H+ (R00248, EC 1.4.1.13, 1.4.1.4). Catalysed by glutamate dehydrogenase (NADP+): PL78_11885; glutamate synthase (NADPH) large chain: gltB (PL78_10400); glutamate synthase (NADPH) small chain: PL78_10405.
trans-Anhydromevalonate 5-phosphate <=> Isopentenyl phosphate. trans-Anhydromevalonate 5-phosphate <=> Isopentenyl phosphate + CO2 (R12895, EC 4.1.1.126). Catalysed by flavin prenyltransferase: PL78_16535.
5-Oxopentanoate <=> Glutarate. 5-Oxopentanoate + NAD+ + H2O <=> Glutarate + NADH + H+ (R02401, EC 1.2.1.20). Catalysed by succinate-semialdehyde dehydrogenase / glutarate-semialdehyde dehydrogenase: gabD (PL78_10670).
L-Lysine <=> D-Lysine (R00460, EC 5.1.1.10). Catalysed by amino-acid racemase: PL78_16435.
2-Oxoadipate <=> (R)-2-Hydroxyglutarate. 2-Oxoadipate + Oxygen <=> (R)-2-Hydroxyglutarate + CO2 (R13011, EC 1.13.11.93). Catalysed by 2-oxoadipate dioxygenase/decarboxylase: PL78_02650.
(R)-2-Hydroxyglutarate <=> 2-Oxoglutarate (R13036, EC 1.1.-.-). Catalysed by (R)-2-hydroxyglutarate dehydrogenase: PL78_06010.
Hydroxypyruvate <=> D-Glycerate. D-Glycerate + NAD+ <=> Hydroxypyruvate + NADH + H+ (R01388, EC 1.1.1.81). Catalysed by glyoxylate/hydroxypyruvate/2-ketogluconate reductase: PL78_12355; glyoxylate/hydroxypyruvate reductase: ghrA (PL78_04310).
D-Glycerate <=> 2-Phospho-D-glycerate. D-Glycerate + ATP <=> 2-Phospho-D-glycerate + ADP (R08572, EC 2.7.1.165). Catalysed by glycerate 2-kinase: PL78_07225.
2-Phosphoglycolate <=> Glycolate. 2-Phosphoglycolate + H2O <=> Glycolate + Orthophosphate (R01334, EC 3.1.3.18). Catalysed by phosphoglycolate phosphatase: PL78_11585.
Hydroxypyruvate <=> D-Glycerate. D-Glycerate + NADP+ <=> Hydroxypyruvate + NADPH + H+ (R01392, EC 1.1.1.79, 1.1.1.81). Catalysed by glyoxylate/hydroxypyruvate/2-ketogluconate reductase: PL78_12355; glyoxylate/hydroxypyruvate reductase: ghrA.
Uridine <=> alpha-D-Ribose 1-phosphate. Uridine + Orthophosphate <=> Uracil + alpha-D-Ribose 1-phosphate (R01876, EC 2.4.2.2, 2.4.2.3). Catalysed by uridine phosphorylase: PL78_07100; purine/pyrimidine-nucleoside phosphorylase: PL78_06515.
Cob(II)yrinate a,c diamide <=> Adenosyl cobyrinate a,c diamide. 2 ATP + 2 Cob(II)yrinate a,c diamide + [Reduced NADPH---hemoprotein reductase] <=> 2 Triphosphate + 2 Adenosyl cobyrinate a,c diamide + [Oxidized NADPH---hemoprotein reductase] (R12184, EC 2.5.1.17). Catalysed by cob(I)alamin adenosyltransferase: PL78_04975.
4-Methylbenzyl alcohol <=> p-Tolualdehyde. 4-Methylbenzyl alcohol + NAD+ <=> p-Tolualdehyde + NADH + H+ (R05282, EC 1.1.1.90). Catalysed by aryl-alcohol dehydrogenase: PL78_18480.
2-Methylbenzyl alcohol <=> 2-Methylbenzaldehyde. 2-Methylbenzyl alcohol + NAD+ <=> 2-Methylbenzaldehyde + NADH + H+ (R05348, EC 1.1.1.90). Catalysed by aryl-alcohol dehydrogenase: PL78_18480.
3-Methylbenzyl alcohol <=> 3-Methylbenzaldehyde. 3-Methylbenzyl alcohol + NAD+ <=> 3-Methylbenzaldehyde + NADH + H+ (R05347, EC 1.1.1.90). Catalysed by aryl-alcohol dehydrogenase: PL78_18480.
5-Carboxy-2-pentenoyl-CoA <=> (3S)-3-Hydroxyadipyl-CoA. 5-Carboxy-2-pentenoyl-CoA + H2O <=> (3S)-3-Hydroxyadipyl-CoA (R06942, EC 4.2.1.17). Catalysed by 3-hydroxyacyl-CoA dehydrogenase / enoyl-CoA hydratase / 3-hydroxybutyryl-CoA epimerase: fadJ; 3-hydroxyacyl-CoA dehydrogenase / enoyl-CoA hydratase / 3-hydroxybutyryl-CoA epimerase / enoyl-CoA isomerase: fadB.
(3S)-3-Hydroxyadipyl-CoA <=> 3-Oxoadipyl-CoA. (3S)-3-Hydroxyadipyl-CoA + NAD+ <=> 3-Oxoadipyl-CoA + NADH + H+ (R06941, EC 1.1.1.35). Catalysed by 3-hydroxyacyl-CoA dehydrogenase / enoyl-CoA hydratase / 3-hydroxybutyryl-CoA epimerase: fadJ; 3-hydroxyacyl-CoA dehydrogenase / enoyl-CoA hydratase / 3-hydroxybutyryl-CoA epimerase / enoyl-CoA isomerase: fadB.
3-Oxoadipyl-CoA <=> Succinyl-CoA. Succinyl-CoA + Acetyl-CoA <=> CoA + 3-Oxoadipyl-CoA (R00829, EC 2.3.1.16). Catalysed by acetyl-CoA acyltransferase: fadA, PL78_16370.
Coproporphyrin III <=> Fe-coproporphyrin III. Fe-coproporphyrin III + 2 H+ <=> Coproporphyrin III + Fe2+ (R11329, EC 4.99.1.9). Catalysed by protoporphyrin/coproporphyrin ferrochelatase: PL78_00675.
L-Leucine <=> 4-Methyl-2-oxopentanoate. L-Leucine + 2-Oxoglutarate <=> 4-Methyl-2-oxopentanoate + L-Glutamate (R01090, EC 2.6.1.42). Catalysed by branched-chain amino acid aminotransferase: PL78_07600.
Oxaloacetate <=> L-Aspartate. L-Aspartate + 2-Oxoglutarate <=> Oxaloacetate + L-Glutamate (R00355, EC 2.6.1.1). Catalysed by aspartate aminotransferase: PL78_02725.
Pyruvate <=> L-Alanine. L-Alanine + 2-Oxoglutarate <=> Pyruvate + L-Glutamate (R00258, EC 2.6.1.2). Catalysed by alanine-synthesizing transaminase: PL78_16645.
N-Acetyl-L-citrulline <=> L-Citrulline. N-Acetyl-L-citrulline + H2O <=> Acetate + L-Citrulline (R09107, EC 3.5.1.16). Catalysed by acetylornithine deacetylase: PL78_07770.
Anthraniloyl-CoA <=> 2-Methylquinolin-4-ol. Anthraniloyl-CoA + 2 Malonyl-CoA <=> 2-Methylquinolin-4-ol + 3 CO2 + 3 CoA (R12049, EC 2.3.1.-). Catalysed by acyl carrier protein: PL78_03115, PL78_14620, PL78_15045, PL78_18195, PL78_18280, PL78_18285.
Indoleglycerol phosphate <=> Indole. Indoleglycerol phosphate <=> Indole + D-Glyceraldehyde 3-phosphate (R02340, EC 4.2.1.20). Catalysed by tryptophan synthase alpha chain: PL78_04930; tryptophan synthase beta chain: PL78_04935.
Acetate <=> Acetyl-CoA. ATP + Acetate + CoA <=> AMP + Diphosphate + Acetyl-CoA (R00235, EC 6.2.1.1). Catalysed by acetyl-CoA synthetase: PL78_08445.
5,10-Methylenetetrahydrofolate <=> 5-Methyltetrahydrofolate. 5-Methyltetrahydrofolate + NAD+ <=> 5,10-Methylenetetrahydrofolate + NADH + H+ (R07168, EC 1.5.1.54). Catalysed by methylenetetrahydrofolate reductase (NADH): metF (PL78_07780).
L-4-Hydroxyphenylglycine + L-Arginine + L-Serine <=> Nocardicin G. 5 ATP + 3 L-4-Hydroxyphenylglycine + L-Arginine + L-Serine + H2O <=> 5 AMP + 5 Diphosphate + Nocardicin G + L-4-Hydroxyphenylglycyl-L-arginine (R10880). Catalysed by MbtH protein: PL78_09735.
L-Lysine <=> Cadaverine. L-Lysine <=> Cadaverine + CO2 (R00462, EC 4.1.1.18). Catalysed by lysine decarboxylase: PL78_08555.
Thiamin monophosphate <=> Thiamine. Thiamin monophosphate + H2O <=> Thiamine + Orthophosphate (R02135, EC 3.1.3.1, 3.1.3.100). Catalysed by alkaline phosphatase: PL78_05385; ribosome biogenesis GTPase / thiamine phosphate phosphatase: PL78_12725.
L-Tryptophan <=> Tryptamine. L-Tryptophan <=> Tryptamine + CO2 (R00685, EC 4.1.1.105, 4.1.1.28). Catalysed by aromatic-L-amino-acid/L-tryptophan decarboxylase: PL78_05340.
L-Threonine <=> 2-Oxobutanoate. L-Threonine <=> 2-Oxobutanoate + Ammonia (R00996, EC 4.3.1.19). Catalysed by threonine dehydratase: PL78_07590, PL78_08385, PL78_12400.
(Gal)1 (GlcNAc)2 (S)1 <=> (Gal)1 (GlcNAc)1 (S)1. G13074 + H2O <=> G01391 + N-Acetyl-D-glucosamine (R07809, EC 3.2.1.52). Catalysed by hexosaminidase: PL78_01295.
(Gal)1 (GlcNAc)2 (S)2 <=> (Gal)1 (GlcNAc)1 (S)1. G13073 + H2O <=> G01391 + N-Acetyl-D-glucosamine 6-sulfate (R07810, EC 3.2.1.52). Catalysed by hexosaminidase: PL78_01295.
7,8-Dihydroneopterin 3'-triphosphate <=> 6-Pyruvoyltetrahydropterin. 7,8-Dihydroneopterin 3'-triphosphate <=> 6-Pyruvoyltetrahydropterin + Triphosphate (R04286, EC 4.2.3.12). Catalysed by 6-pyruvoyltetrahydropterin/6-carboxytetrahydropterin synthase: PL78_14370.
N-Acetyl-D-mannosamine <=> N-Acetyl-D-mannosamine 6-phosphate. ATP + N-Acetyl-D-mannosamine <=> ADP + N-Acetyl-D-mannosamine 6-phosphate (R02705, EC 2.7.1.60). Catalysed by N-acylmannosamine kinase: PL78_15950.
L-Tyrosine <=> Tyramine. L-Tyrosine <=> Tyramine + CO2 (R00736, EC 4.1.1.28). Catalysed by aromatic-L-amino-acid/L-tryptophan decarboxylase: PL78_05340.
Ammonia <=> L-Glutamine. ATP + L-Glutamate + Ammonia <=> ADP + Orthophosphate + L-Glutamine (R00253, EC 6.3.1.2). Catalysed by glutamine synthetase: glnA (PL78_08155).
(2R)-3-Sulfolactate <=> 3-Sulfopyruvate. (2R)-3-Sulfolactate + NAD+ <=> 3-Sulfopyruvate + NADH + H+ (R07136, EC 1.1.1.37). Catalysed by malate dehydrogenase: PL78_12985.
O-Phospho-L-homoserine <=> L-Threonine. O-Phospho-L-homoserine + H2O <=> L-Threonine + Orthophosphate (R01466, EC 4.2.3.1). Catalysed by threonine synthase: PL78_13685.
Reduced FMN <=> FMN. Reduced FMN + NAD+ <=> FMN + NADH + H+ (R05705, EC 1.5.1.41). Catalysed by NAD(P)H-flavin reductase: fre (PL78_07015).
1-Dephospho-KDO2-lipid A <=> 1-PEtN-KDO2-lipid A. Phosphatidylethanolamine + 1-Dephospho-KDO2-lipid A <=> Diacylglycerol + 1-PEtN-KDO2-lipid A (R12202, EC 2.7.8.43). Catalysed by lipid A ethanolaminephosphotransferase: PL78_05860.
L-Serine <=> Pyruvate. L-Serine <=> Pyruvate + Ammonia (R00220, EC 4.3.1.17, 4.3.1.19). Catalysed by L-serine dehydratase: PL78_02330, PL78_18635; threonine dehydratase: PL78_07590, PL78_08385, PL78_12400.
8-Amino-7-(carboxyamino)nonanoate <=> Dethiobiotin. 8-Amino-7-(carboxyamino)nonanoate + ATP <=> Dethiobiotin + ADP + Orthophosphate (R12934, EC 6.3.3.3). Catalysed by dethiobiotin synthetase: bioD, PL78_05235.
Decaprenol phosphate + UDP-N-acetyl-D-glucosamine <=> GlcNAc-pyrophosphoryldecaprenol. UDP-N-acetyl-D-glucosamine + Decaprenol phosphate <=> UMP + GlcNAc-pyrophosphoryldecaprenol (R12075, EC 2.7.8.35). Catalysed by UDP-GlcNAc:undecaprenyl-phosphate/decaprenyl-phosphate GlcNAc-1-phosphate transferase: PL78_07540.
S-Adenosyl-L-homocysteine <=> L-Homocysteine. S-Adenosyl-L-homocysteine + H2O <=> Adenosine + L-Homocysteine (R00192, EC 3.13.2.1). Catalysed by adenosylhomocysteinase: PL78_18855.
1D-myo-Inositol 3-phosphate <=> myo-Inositol. 1D-myo-Inositol 3-phosphate + H2O <=> myo-Inositol + Orthophosphate (R01187, EC 3.1.3.25). Catalysed by myo-inositol-1(or 4)-monophosphatase: PL78_15435.
5-Hydroxy-L-tryptophan <=> Serotonin. 5-Hydroxy-L-tryptophan <=> Serotonin + CO2 (R02701, EC 4.1.1.28). Catalysed by aromatic-L-amino-acid/L-tryptophan decarboxylase: PL78_05340.
3,4-Dihydroxy-L-phenylalanine <=> Dopamine. 3,4-Dihydroxy-L-phenylalanine <=> Dopamine + CO2 (R02080, EC 4.1.1.28). Catalysed by aromatic-L-amino-acid/L-tryptophan decarboxylase: PL78_05340.
6-Phospho-D-gluconate <=> 2-Dehydro-3-deoxy-6-phospho-D-gluconate. 6-Phospho-D-gluconate <=> 2-Dehydro-3-deoxy-6-phospho-D-gluconate + H2O (R02036, EC 4.2.1.12). Catalysed by phosphogluconate dehydratase: PL78_16775.
(S)-Malate <=> Pyruvate + CO2. (S)-Malate + NADP+ <=> Pyruvate + CO2 + NADPH + H+ (R00216, EC 1.1.1.40). Catalysed by malate dehydrogenase (oxaloacetate-decarboxylating)(NADP+): PL78_15885.
sn-Glycerol 3-phosphate <=> 1-Acyl-sn-glycerol 3-phosphate. sn-Glycerol 3-phosphate + Acyl-CoA <=> 1-Acyl-sn-glycerol 3-phosphate + CoA (R00851, EC 2.3.1.15). Catalysed by glycerol-3-phosphate O-acyltransferase: PL78_10980.
1-Acyl-sn-glycerol 3-phosphate <=> Phosphatidate. Phosphatidate + CoA <=> 1-Acyl-sn-glycerol 3-phosphate + Acyl-CoA (R02241, EC 2.3.1.51). Catalysed by 1-acyl-sn-glycerol-3-phosphate acyltransferase: PL78_09830.
(S)-1-Pyrroline-5-carboxylate <=> L-Proline. L-Proline + NAD+ <=> (S)-1-Pyrroline-5-carboxylate + NADH + H+ (R01248, EC 1.5.1.2). Catalysed by pyrroline-5-carboxylate reductase: PL78_09460.
1,6-Anhydro-N-acetyl-beta-muramate <=> N-Acetylmuramic acid 6-phosphate. ATP + 1,6-Anhydro-N-acetyl-beta-muramate + H2O <=> ADP + N-Acetylmuramic acid 6-phosphate (R12755, EC 2.7.1.170). Catalysed by anhydro-N-acetylmuramic acid kinase: anmK (PL78_05810).
Succinate semialdehyde <=> Succinate. Succinate semialdehyde + NAD+ + H2O <=> Succinate + NADH + H+ (R00713, EC 1.2.1.16). Catalysed by succinate-semialdehyde dehydrogenase / glutarate-semialdehyde dehydrogenase: gabD.
Succinate semialdehyde <=> Succinate. Succinate semialdehyde + NADP+ + H2O <=> Succinate + NADPH + H+ (R00714, EC 1.2.1.16, 1.2.1.79). Catalysed by succinate-semialdehyde dehydrogenase / glutarate-semialdehyde dehydrogenase: gabD.
Prephenate <=> L-Arogenate. Oxaloacetate + L-Arogenate <=> L-Aspartate + Prephenate (R01731, EC 2.6.1.57). Catalysed by aromatic-amino-acid transaminase: PL78_10930.
alpha-D-Glucose 6-phosphate <=> D-Glucose 1-phosphate. D-Glucose 1-phosphate <=> alpha-D-Glucose 6-phosphate (R00959, EC 5.4.2.2). Catalysed by phosphoglucomutase: PL78_01330.
Benzyl alcohol <=> Benzaldehyde. Benzyl alcohol + NAD+ <=> Benzaldehyde + NADH + H+ (R01763, EC 1.1.1.90). Catalysed by aryl-alcohol dehydrogenase: PL78_18480.
L-Ornithine <=> D-Ornithine (R00672, EC 5.1.1.10). Catalysed by amino-acid racemase: PL78_16435.
L-Arogenate <=> L-Phenylalanine. L-Arogenate <=> L-Phenylalanine + H2O + CO2 (R00691, EC 4.2.1.51). Catalysed by chorismate mutase / prephenate dehydratase: pheA.
N-Acetyl-D-glucosamine <=> N-Acetyl-D-glucosamine 6-phosphate. ATP + N-Acetyl-D-glucosamine <=> ADP + N-Acetyl-D-glucosamine 6-phosphate (R01201, EC 2.7.1.59). Catalysed by N-acetylglucosamine kinase: PL78_03230.
L-Ornithine <=> Putrescine. L-Ornithine <=> Putrescine + CO2 (R00670, EC 4.1.1.17). Catalysed by ornithine decarboxylase: PL78_09525, PL78_13180.
Hexadecanoic acid <=> Palmitoyl-CoA. ATP + Hexadecanoic acid + CoA <=> AMP + Palmitoyl-CoA + Diphosphate (R01280, EC 6.2.1.3). Catalysed by long-chain-fatty-acid---CoA ligase: PL78_04535, PL78_13920.
Ubiquinone + NADH + H+ => Ubiquinol + NAD+. Ubiquinone + NADH + H+ + 4 H+ <=> Ubiquinol + NAD+ + 4 H+ (R11945, EC 7.1.1.2). Catalysed by NADH-quinone oxidoreductase subunit A: PL78_16655; NADH-quinone oxidoreductase subunit B: PL78_16660; NADH-quinone oxidoreductase subunit E: PL78_16670; NADH-quinone oxidoreductase subunit F: PL78_16675; NADH-quinone oxidoreductase subunit G: PL78_16680; NADH-quinone oxidoreductase subunit H: PL78_16685; NADH-quinone oxidoreductase subunit I: PL78_16690; NADH-quinone oxidoreductase subunit J: PL78_16695; NADH-quinone oxidoreductase subunit K: PL78_16700; NADH-quinone oxidoreductase subunit L: PL78_16705; NADH-quinone oxidoreductase subunit M: PL78_16710; NADH-quinone oxidoreductase subunit N: PL78_16715; NADH-quinone oxidoreductase subunit C/D: PL78_16665.
D-Ribose 5-phosphate <=> 5-Phospho-alpha-D-ribose 1-diphosphate. ATP + D-Ribose 5-phosphate <=> AMP + 5-Phospho-alpha-D-ribose 1-diphosphate (R01049, EC 2.7.6.1). Catalysed by ribose-phosphate pyrophosphokinase: PL78_04235.
2-Oxoadipate <=> Glutaryl-CoA. 2-Oxoadipate + CoA + NAD+ <=> Glutaryl-CoA + CO2 + NADH + H+ (R01933, EC 1.2.1.-). Catalysed by dihydrolipoyl dehydrogenase: PL78_07710, PL78_14115; 2-oxoglutarate dehydrogenase E2 component (dihydrolipoamide succinyltransferase): PL78_01460.
Cadaverine <=> N-Hydroxycadaverine. Cadaverine + FADH2 + Oxygen <=> N-Hydroxycadaverine + FAD + H2O (R13598, EC 1.14.13.-). Catalysed by putrescine/cadaverine/1,3-diaminopropane N-hydroxylase: PL78_03915.
Malonyl-[acyl-carrier protein] + Hexadecanoyl-[acp] <=> 3-Oxostearoyl-[acp]. Hexadecanoyl-[acp] + Malonyl-[acyl-carrier protein] <=> 3-Oxostearoyl-[acp] + Acyl-carrier protein + CO2 (R07762, EC 2.3.1.179, 2.3.1.41). Catalysed by 3-oxoacyl-[acyl-carrier-protein] synthase I: PL78_16425, PL78_18330; 3-oxoacyl-[acyl-carrier-protein] synthase II: PL78_02800, PL78_03120, PL78_15055, PL78_18345.
3-Oxostearoyl-[acp] <=> (3R)-3-Hydroxyoctadecanoyl-[acyl-carrier protein]. 3-Oxostearoyl-[acp] + NADPH + H+ <=> (3R)-3-Hydroxyoctadecanoyl-[acyl-carrier protein] + NADP+ (R07763, EC 1.1.1.100). Catalysed by 3-oxoacyl-[acyl-carrier protein] reductase: fabG.
(3R)-3-Hydroxyoctadecanoyl-[acyl-carrier protein] <=> (2E)-Octadecenoyl-[acp]. (3R)-3-Hydroxyoctadecanoyl-[acyl-carrier protein] <=> (2E)-Octadecenoyl-[acp] + H2O (R07764, EC 2.3.1.-, 4.2.1.-). Catalysed by 3-hydroxyacyl-[acyl-carrier-protein] dehydratase: PL78_08595.
(2E)-Octadecenoyl-[acp] <=> Octadecanoyl-[acyl-carrier protein]. (2E)-Octadecenoyl-[acp] + NADH + H+ <=> Octadecanoyl-[acyl-carrier protein] + NAD+ (R07765, EC 1.3.1.9). Catalysed by enoyl-[acyl-carrier protein] reductase I: PL78_05730.
Octanoic acid <=> [Lipoyl-carrier protein E2]-N6-octanoyl-L-lysine. ATP + Octanoic acid + Lipoyl-carrier protein E2 <=> [Lipoyl-carrier protein E2]-N6-octanoyl-L-lysine + AMP + Diphosphate (R12429, EC 6.3.1.20). Catalysed by lipoate---protein ligase: lplA (PL78_06070).
Retinol <=> Retinal. Retinol + NAD+ <=> Retinal + NADH + H+ (R02124, EC 1.1.1.1). Catalysed by S-(hydroxymethyl)glutathione dehydrogenase / alcohol dehydrogenase: PL78_02080.
CoA <=> Acyl-carrier protein. CoA + Apo-[acyl-carrier protein] <=> Adenosine 3',5'-bisphosphate + Acyl-carrier protein (R01625, EC 2.7.8.7, 2.7.8.-). Catalysed by holo-[acyl-carrier protein] synthase: acpS (PL78_15290); enterobactin synthetase component D / holo-[acyl-carrier protein] synthase: PL78_17380; 4'-phosphopantetheinyl transferase: PL78_18350.
Acyl-carrier protein <=> Pantetheine 4'-phosphate. Acyl-carrier protein + H2O <=> Pantetheine 4'-phosphate + Apo-[acyl-carrier protein] (R01623, EC 3.1.4.14). Catalysed by acyl carrier protein phosphodiesterase: PL78_06435.
Pantetheine 4'-phosphate <=> Dephospho-CoA. Dephospho-CoA + H2O <=> Pantetheine 4'-phosphate + AMP (R03036, EC 3.6.1.9). Catalysed by nucleoside triphosphate diphosphatase: mazG (PL78_14340).
(S)-3-Hydroxybutanoyl-CoA <=> (R)-3-Hydroxybutanoyl-CoA (R03276, EC 5.1.2.3). Catalysed by 3-hydroxyacyl-CoA dehydrogenase / enoyl-CoA hydratase / 3-hydroxybutyryl-CoA epimerase: fadJ; 3-hydroxyacyl-CoA dehydrogenase / enoyl-CoA hydratase / 3-hydroxybutyryl-CoA epimerase / enoyl-CoA isomerase: fadB.
Propanoyl-CoA <=> Propanoyl phosphate. Propanoyl-CoA + Orthophosphate <=> Propanoyl phosphate + CoA (R00921, EC 2.3.1.8). Catalysed by phosphate acetyltransferase: PL78_16605.
Propanoyl-CoA <=> 2-Methylacetoacetyl-CoA. Propanoyl-CoA + Acetyl-CoA <=> CoA + 2-Methylacetoacetyl-CoA (R00927, EC 2.3.1.16). Catalysed by acetyl-CoA acyltransferase: fadA, PL78_16370.
2,5-Dichloro-4-oxohex-2-enedioate <=> 2,5-Dichloro-carboxymethylenebut-2-en-4-olide. 2,5-Dichloro-carboxymethylenebut-2-en-4-olide + H2O <=> 2,5-Dichloro-4-oxohex-2-enedioate (R06835, EC 3.1.1.45). Catalysed by carboxymethylenebutenolidase: PL78_07105.
Fumarate <=> L-Aspartate. L-Aspartate <=> Fumarate + Ammonia (R00490, EC 4.3.1.1). Catalysed by aspartate ammonia-lyase: aspA (PL78_08330).
L-Glutamate <=> L-Glutamine. L-Glutamine + H2O <=> L-Glutamate + Ammonia (R00256, EC 3.5.1.2, 6.3.5.5). Catalysed by glutaminase: PL78_09490; carbamoyl-phosphate synthase large subunit: carB; carbamoyl-phosphate synthase small subunit: PL78_13775.
2-Oxoglutaramate <=> 2-Oxoglutarate. 2-Oxoglutaramate + H2O <=> 2-Oxoglutarate + Ammonia (R00269, EC 3.5.1.3). Catalysed by omega-amidase: PL78_06710.
L-Glutamate <=> D-Glutamate (R00260, EC 5.1.1.3). Catalysed by glutamate racemase: PL78_07670.
2-Oxoglutarate <=> L-Glutamate. 2 L-Glutamate + NADP+ <=> L-Glutamine + 2-Oxoglutarate + NADPH + H+ (R00114, EC 1.4.1.13). Catalysed by glutamate synthase (NADPH) large chain: gltB; glutamate synthase (NADPH) small chain: PL78_10405.
L-Glutamate <=> (S)-1-Pyrroline-5-carboxylate. (S)-1-Pyrroline-5-carboxylate + NAD+ + 2 H2O <=> L-Glutamate + NADH + H+ (R00707, EC 1.2.1.88). Catalysed by RHH-type transcriptional regulator, proline utilization regulon repressor / proline dehydrogenase / delta 1-pyrroline-5-carboxylate dehydrogenase: putA.
Glyoxylate <=> Glycolate. Glycolate + NADP+ <=> Glyoxylate + NADPH + H+ (R00465, EC 1.1.1.79). Catalysed by glyoxylate/hydroxypyruvate/2-ketogluconate reductase: PL78_12355; glyoxylate/hydroxypyruvate reductase: ghrA.
(4R)-4-Hydroxy-2-oxoglutarate <=> L-erythro-4-Hydroxyglutamate. L-erythro-4-Hydroxyglutamate + 2-Oxoglutarate <=> (4R)-4-Hydroxy-2-oxoglutarate + L-Glutamate (R05052, EC 2.6.1.1). Catalysed by aspartate aminotransferase: PL78_02725.
L-erythro-4-Hydroxyglutamate <=> L-1-Pyrroline-3-hydroxy-5-carboxylate. L-1-Pyrroline-3-hydroxy-5-carboxylate + NAD+ + 2 H2O <=> L-erythro-4-Hydroxyglutamate + NADH + H+ (R04444, EC 1.2.1.88). Catalysed by RHH-type transcriptional regulator, proline utilization regulon repressor / proline dehydrogenase / delta 1-pyrroline-5-carboxylate dehydrogenase: putA.
L-erythro-4-Hydroxyglutamate <=> L-1-Pyrroline-3-hydroxy-5-carboxylate. L-1-Pyrroline-3-hydroxy-5-carboxylate + NADP+ + 2 H2O <=> L-erythro-4-Hydroxyglutamate + NADPH + H+ (R04445, EC 1.2.1.88). Catalysed by RHH-type transcriptional regulator, proline utilization regulon repressor / proline dehydrogenase / delta 1-pyrroline-5-carboxylate dehydrogenase: putA.
L-erythro-4-Hydroxyglutamate <=> L-4-Hydroxyglutamate semialdehyde. L-erythro-4-Hydroxyglutamate + NADH + H+ <=> L-4-Hydroxyglutamate semialdehyde + NAD+ + H2O (R05051, EC 1.2.1.88). Catalysed by RHH-type transcriptional regulator, proline utilization regulon repressor / proline dehydrogenase / delta 1-pyrroline-5-carboxylate dehydrogenase: putA.
Pyridoxine <=> Pyridoxine phosphate. ATP + Pyridoxine <=> ADP + Pyridoxine phosphate (R01909, EC 2.7.1.35). Catalysed by pyridoxine kinase: PL78_05790.
Glycine <=> L-2-Amino-3-oxobutanoic acid. Acetyl-CoA + Glycine <=> CoA + L-2-Amino-3-oxobutanoic acid (R00371, EC 2.3.1.29). Catalysed by glycine C-acetyltransferase: PL78_07965.
Glycine <=> L-Threonine. L-Threonine <=> Glycine + Acetaldehyde (R00751, EC 4.1.2.48). Catalysed by threonine aldolase: PL78_02465.
L-Threonine <=> L-2-Amino-3-oxobutanoic acid. L-Threonine + NAD+ <=> L-2-Amino-3-oxobutanoic acid + NADH + H+ (R01465, EC 1.1.1.103). Catalysed by threonine 3-dehydrogenase: tdh (PL78_07960).
Ammonia <=> Hydroxylamine. Ammonia + NAD+ + H2O <=> Hydroxylamine + NADH + H+ (R00143, EC 1.7.99.1). Catalysed by hydroxylamine reductase: PL78_02480.
Pyruvate <=> (S)-Lactate. (S)-Lactate + 2 Ferricytochrome c <=> Pyruvate + 2 Ferrocytochrome c + 2 H+ (R00196, EC 1.1.2.3). Catalysed by L-lactate dehydrogenase (cytochrome): lldD (PL78_15025).
Acetate <=> Acetyl adenylate. ATP + Acetate <=> Diphosphate + Acetyl adenylate (R00316, EC 6.2.1.1). Catalysed by acetyl-CoA synthetase: PL78_08445.
Acetyl adenylate <=> Acetyl-CoA. Acetyl adenylate + CoA <=> AMP + Acetyl-CoA (R00236, EC 6.2.1.1). Catalysed by acetyl-CoA synthetase: PL78_08445.
Methylphosphonate <=> alpha-D-Ribose 1-methylphosphonate 5-triphosphate. ATP + Methylphosphonate <=> alpha-D-Ribose 1-methylphosphonate 5-triphosphate + Adenine (R10185, EC 2.7.8.37). Catalysed by alpha-D-ribose 1-methylphosphonate 5-triphosphate synthase subunit PhnL: PL78_13210; alpha-D-ribose 1-methylphosphonate 5-triphosphate synthase subunit PhnI: PL78_13225; alpha-D-ribose 1-methylphosphonate 5-triphosphate synthase subunit PhnH: phnH (PL78_13230); alpha-D-ribose 1-methylphosphonate 5-triphosphate synthase subunit PhnG: PL78_13235.
alpha-D-Ribose 1-methylphosphonate 5-triphosphate <=> alpha-D-Ribose 1-methylphosphonate 5-phosphate. alpha-D-Ribose 1-methylphosphonate 5-triphosphate + H2O <=> alpha-D-Ribose 1-methylphosphonate 5-phosphate + Diphosphate (R10186, EC 3.6.1.63). Catalysed by alpha-D-ribose 1-methylphosphonate 5-triphosphate diphosphatase: PL78_13205.
alpha-D-Ribose 1-methylphosphonate 5-phosphate <=> alpha-D-Ribose 1,2-cyclic phosphate 5-phosphate. alpha-D-Ribose 1-methylphosphonate 5-phosphate + S-Adenosyl-L-methionine + Reduced acceptor <=> alpha-D-Ribose 1,2-cyclic phosphate 5-phosphate + Methane + L-Methionine + 5'-Deoxyadenosine + Acceptor (R10204, EC 4.7.1.1). Catalysed by alpha-D-ribose 1-methylphosphonate 5-phosphate C-P lyase: PL78_13220.
alpha-D-Ribose 1,2-cyclic phosphate 5-phosphate <=> D-Ribose 1,5-bisphosphate. alpha-D-Ribose 1,2-cyclic phosphate 5-phosphate + H2O <=> D-Ribose 1,5-bisphosphate (R10205, EC 3.1.4.55). Catalysed by phosphoribosyl 1,2-cyclic phosphate phosphodiesterase: phnP (PL78_13195).
D-Ribose 1,5-bisphosphate <=> 5-Phospho-alpha-D-ribose 1-diphosphate. D-Ribose 1,5-bisphosphate + ATP <=> 5-Phospho-alpha-D-ribose 1-diphosphate + ADP (R06836, EC 2.7.4.23). Catalysed by ribose 1,5-bisphosphokinase: PL78_13200.

Name of this pathway: Metabolic pathways - Yersinia entomophaga
KEGG pathway yeg01100
